Model Exported from COBRA Toolbox (emilpaulitz/PCM), a genome-scale metabolic model of an organism or community that the file does not name: subsystems with one or two reactions (part 1 of 2)

MetaCyc:UMP biosynthesis I
- H2O, water + 2 Adenosine 5-triphosphate + Glutamine + Bicarbonate + 3.20594 prot_G00275 + 1.25706 prot_G00753 → 2 Adenosine 5-diphosphate + Orthophosphate + Glutamate + 2 H+, proton + Carbamoyl phosphate in the chloroplast. CBP synthase (EC 6.3.5.5), encoded by ATN13_1G36750 and ATN13_3G36840.

UMP synthesis
- H2O, water + 2 Adenosine 5-triphosphate + Glutamine + Bicarbonate + 3.20594 prot_G00275 + 1.25706 prot_G00753 → 2 Adenosine 5-diphosphate + Orthophosphate + Glutamate + 2 H+, proton + Carbamoyl phosphate in the chloroplast. CBP synthase (EC 6.3.5.5), encoded by ATN13_1G36750 and ATN13_3G36840.

CDP-diacylglycerol synthesis, chloroplast
- H+, proton [chloroplast] + Cytidine triphosphate [chloroplast] + [GP1001] PA(18:1(9Z)/16:0), prokaryotic [chloroplastMembrane] + 1.09268 prot_G00612 [chloroplast] → Diphosphate, Pyrophosphate [chloroplast] + [GP1301] CDP-DG(18:1(9Z)/16:0), prokaryotic [chloroplastMembrane]. CDP-diacylglycerol synthase (EC 2.7.7.41), encoded by ATN13_2G44270.
- H+, proton [chloroplast] + Cytidine triphosphate [chloroplast] + [GP1001] PA(18:1(9Z)/16:0), prokaryotic [chloroplastMembrane] + 1.12123 prot_G00839 [chloroplast] → Diphosphate, Pyrophosphate [chloroplast] + [GP1301] CDP-DG(18:1(9Z)/16:0), prokaryotic [chloroplastMembrane]. CDP-diacylglycerol synthase (EC 2.7.7.41), encoded by ATN13_3G55810.

MetaCyc:geranyl diphosphate biosynthesis
- [PR0101] Isopentenyl_diphosphate + Dimethylallyl_diphosphate + 0.447201 prot_standard → Diphosphate, Pyrophosphate + Geranyl_diphosphate in the chloroplast. dimethylallyltranstransferase_d0 (EC 2.5.1.1), no gene assigned.

THF recycling
- Adenosine 5-triphosphate + Formate + 5,6,7,8-Tetrahydrofolate + 0.447201 prot_standard → Adenosine 5-diphosphate + Orthophosphate + 10-Formyltetrahydrofolate in the chloroplast. For-THF ligase (EC 6.3.4.3), no gene assigned.

lysophosphatidic acid synthesis, chloroplast
- sn-Glycerol 3-phosphate [chloroplast] + [FA0706] 16:0-acp [Hexadecanoyl-[acyl-carrier-protein]] [chloroplast] + 106.364 prot_G00033 [chloroplast] → holo-[acyl-carrier-protein] [chloroplast] + [GP1005] LPA(16:0/0:0) [chloroplastMembrane]. glycerol 3-phosphate acyltransferase (EC 2.3.1.15), encoded by ATN13_1G38880.
- sn-Glycerol 3-phosphate [chloroplast] + [FA0706] 18:1(9Z)-acp [Oleoyl-(acyl-carrier-protein)] [chloroplast] + 106.364 prot_G00033 [chloroplast] → holo-[acyl-carrier-protein] [chloroplast] + [GP1005] LPA(18:1(9Z)/0:0), prokaryotic [chloroplastMembrane]. glycerol 3-phosphate acyltransferase (EC 2.3.1.15), encoded by ATN13_1G38880.

MetaCyc:L-glutamine biosynthesis I
- Adenosine 5-triphosphate + Glutamate + Ammonia + 2.09131 prot_G01382 → Adenosine 5-diphosphate + Orthophosphate + Glutamine + H+, proton in the chloroplast. Gln synthetase (EC 6.3.1.2), encoded by ATN13_5G36140.

MetaCyc:ammonia assimilation cycle I
- Adenosine 5-triphosphate + Glutamate + Ammonia + 2.09131 prot_G01382 → Adenosine 5-diphosphate + Orthophosphate + Glutamine + H+, proton in the chloroplast. Gln synthetase (EC 6.3.1.2), encoded by ATN13_5G36140.
- Nicotinamide adenine dinucleotide - reduced + alpha-Ketoglutarate, 2-Oxoglutarate + Glutamine + H+, proton + 0.801452 prot_G01546 → 2 Glutamate + Nicotinamide adenine dinucleotide in the chloroplast. L-glutamate:NAD+ oxidoreductase (transaminating) (EC 1.4.1.14), encoded by ATN13_5G52560.

glutamine synthesis
- Adenosine 5-triphosphate + Glutamate + Ammonia + 2.09131 prot_G01382 → Adenosine 5-diphosphate + Orthophosphate + Glutamine + H+, proton in the chloroplast. Gln synthetase (EC 6.3.1.2), encoded by ATN13_5G36140.

lipid remodeling, heat shock stress
- H2O, water [chloroplast] + [GL0501] MGDG(18:2(9Z,12Z)_18:3(9Z,12Z,15Z)) [chloroplastMembrane] + 0.447201 prot_standard [chloroplast] → H+, proton [chloroplast] + [FA0101] FA 18:3(9Z,12Z,15Z) [chloroplastMembrane] + [GL0401] MGMG(0:0/18:2(9Z,12Z)) [chloroplast]. heat Inducible Lipase (EC 3.1.1.-), no gene assigned.

phosphatidic acid synthesis, chloroplast
- [FA0706] 16:0-acp [Hexadecanoyl-[acyl-carrier-protein]] [chloroplast] + [GP1005] LPA(16:0/0:0) [chloroplastMembrane] + 0.447201 prot_standard [chloroplast] → holo-[acyl-carrier-protein] [chloroplast] + [GP1001] PA(16:0/16:0) [chloroplastMembrane]. 1-acyl-sn-glycerol-3-phosphate acyltransferase (EC 2.3.1.n4), no gene assigned.
- [FA0706] 16:0-acp [Hexadecanoyl-[acyl-carrier-protein]] [chloroplast] + [GP1005] LPA(18:1(9Z)/0:0), prokaryotic [chloroplastMembrane] + 0.447201 prot_standard [chloroplast] → holo-[acyl-carrier-protein] [chloroplast] + [GP1001] PA(18:1(9Z)/16:0), prokaryotic [chloroplastMembrane]. 1-acyl-sn-glycerol-3-phosphate acyltransferase (EC 2.3.1.n4), no gene assigned.

MetaCyc:NADP biosynthesis
- Adenosine 5-triphosphate + Nicotinamide adenine dinucleotide + 0.0650036 prot_G00184 → Nicotinamide adenine dinucleotide phosphate + Adenosine 5-diphosphate + H+, proton in the chloroplast. NAD kinase (EC 2.7.1.23), encoded by ATN13_1G30100.

NADP synthesis
- Adenosine 5-triphosphate + Nicotinamide adenine dinucleotide + 0.0650036 prot_G00184 → Nicotinamide adenine dinucleotide phosphate + Adenosine 5-diphosphate + H+, proton in the chloroplast. NAD kinase (EC 2.7.1.23), encoded by ATN13_1G30100.

MetaCyc:nitrate reduction II (assimilatory)
- 8 H+, proton + 6 Reduced ferredoxin + Nitrite + 0.0762583 prot_G00534 → 2 H2O, water + 6 Oxidized ferredoxin + Ammonia in the chloroplast. Fd-NO2 reductase (EC 1.7.7.1), encoded by ATN13_2G16170.

nitrate assimilation
- 8 H+, proton + 6 Reduced ferredoxin + Nitrite + 0.0762583 prot_G00534 → 2 H2O, water + 6 Oxidized ferredoxin + Ammonia in the chloroplast. Fd-NO2 reductase (EC 1.7.7.1), encoded by ATN13_2G16170.

phosphatidylglycerophosphate synthesis, chloroplast
- sn-Glycerol 3-phosphate [chloroplast] + [GP1301] CDP-DG(18:1(9Z)/16:0), prokaryotic [chloroplastMembrane] + 0.101534 prot_G00547 [chloroplast] → H+, proton [chloroplast] + Cytidine 5-monophosphate [chloroplast] + [GP0501] PGP(18:1(9Z)/16:0), prokaryotic [chloroplastMembrane]. phosphatidylglycerol-phosphate synthase (EC 2.7.8.5), encoded by ATN13_2G38240.

NAD synthesis
- glycerone phosphate + iminoaspartate + 22.9153 prot_G01343 → 2 H2O, water + Orthophosphate + H+, proton + quinolinate in the chloroplast. Quinolinate synthase (EC 2.5.1.72), encoded by ATN13_5G49500.
- 2 H+, proton + quinolinate + 5-Phosphoribosyl 1-pyrophosphate + 0.447201 prot_standard → Diphosphate, Pyrophosphate + CO2, carbon dioxide + Nicotinic acid ribonucleotide in the chloroplast. quinolinic acid phosphoribosyltransferase (EC 2.4.2.19), no gene assigned.

Ascorbate and aldarate metabolism
- O2, oxygen + 2 Ascorbate + 0.447201 prot_standard → 2 H2O, water + 2 Dehydroascorbate in the chloroplast. L-ascorbate:oxygen oxidoreductase (EC 1.10.3.3), no gene assigned. Imported from aragem model, gpr from Uniprot
- 2 Glutathione + Dehydroascorbate + 7.93404e-05 prot_Q8LE52 → Ascorbate + Glutathione disulfide in the chloroplast. glutathione:dehydroascorbate oxidoreductase (EC 1.8.5.1), encoded by At5g16710. Imported from aragem model, gpr from Uniprot

MetaCyc:L-glutamate biosynthesis IV
- Nicotinamide adenine dinucleotide - reduced + alpha-Ketoglutarate, 2-Oxoglutarate + Glutamine + H+, proton + 0.801452 prot_G01546 → 2 Glutamate + Nicotinamide adenine dinucleotide in the chloroplast. L-glutamate:NAD+ oxidoreductase (transaminating) (EC 1.4.1.14), encoded by ATN13_5G52560.

MetaCyc:glutathione-peroxide redox reactions
- Nicotinamide adenine dinucleotide phosphate - reduced + H+, proton + Glutathione disulfide + 0.28052 prot_G00823 → Nicotinamide adenine dinucleotide phosphate + 2 Glutathione in the chloroplast. glutathione:NADP+ oxidoreductase (EC 1.8.1.7), encoded by ATN13_3G50210.
- Hydrogen peroxide + 2 Glutathione + 0.0106857 prot_Q9SZ54 → 2 H2O, water + Glutathione disulfide in the chloroplast. glutathione:hydrogen-peroxide oxidoreductase (EC 1.11.1.9), encoded by At4g31870. Imported from aragem model, gpr from Uniprot

MetaCyc:NADH repair (eukaryotes)
- Adenosine 5-triphosphate + (6S)-6beta-Hydroxy-1,4,5,6-tetrahydronicotinamide-adenine dinucleotide + 41.9541 prot_Q94AF2 → Nicotinamide adenine dinucleotide - reduced + Adenosine 5-diphosphate + Orthophosphate + 3 H+, proton in the chloroplast. (6S)-6beta-hydroxy-1,4,5,6-tetrahydronicotinamide-adenine dinucleotide hydro-lyase (ATP-hydrolysing, NADH-forming) (EC 4.2.1.93), encoded by At5g19150. Evidence and GPR from Uniprot or BRENDA

MetaCyc:urea degradation II
- H2O, water + 2 H+, proton + Urea + 0.447201 prot_standard → CO2, carbon dioxide + 2 Ammonia in the chloroplast. urea amidohydrolase (EC 3.5.1.5), no gene assigned. Evidence and GPR from Uniprot or BRENDA

MetaCyc:L-methionine degradation I (to L-homocysteine)
- H2O, water + Adenosine 5-triphosphate + L-Methionine + 0.447201 prot_standard → Orthophosphate + Diphosphate, Pyrophosphate + S-Adenosylmethionine in the chloroplast. ATP:L-methionine S-adenosyltransferase (EC 2.5.1.6), no gene assigned. Evidence and GPR from Uniprot or BRENDA
- H2O, water + Adenosylhomocysteine + 0.447201 prot_standard → Adenosine + Homocysteine in the chloroplast. S-adenosyl-L-homocysteine hydrolase (EC 3.13.2.1), no gene assigned. Evidence and GPR from Uniprot or BRENDA

MetaCyc:S-adenosyl-L-methionine biosynthesis
- H2O, water + Adenosine 5-triphosphate + L-Methionine + 0.447201 prot_standard → Orthophosphate + Diphosphate, Pyrophosphate + S-Adenosylmethionine in the chloroplast. ATP:L-methionine S-adenosyltransferase (EC 2.5.1.6), no gene assigned. Evidence and GPR from Uniprot or BRENDA

MetaCyc:ethene biosynthesis I (plants)
- H2O, water + Adenosine 5-triphosphate + L-Methionine + 0.447201 prot_standard → Orthophosphate + Diphosphate, Pyrophosphate + S-Adenosylmethionine in the chloroplast. ATP:L-methionine S-adenosyltransferase (EC 2.5.1.6), no gene assigned. Evidence and GPR from Uniprot or BRENDA

MetaCyc:adenine and adenosine salvage VI
- Adenosine 5-triphosphate + Adenosine + 0.447201 prot_standard → Adenosine 5-monophosphate + Adenosine 5-diphosphate + H+, proton in the chloroplast. ATP:adenosine 5'-phosphotransferase (EC 2.7.1.20), no gene assigned. Evidence and GPR from Uniprot or BRENDA

MetaCyc:adenine and adenosine salvage II
- Adenosine 5-monophosphate + Diphosphate, Pyrophosphate + 0.0271564 prot_P31166 → Adenine + 5-Phosphoribosyl 1-pyrophosphate in the chloroplast. AMP:diphosphate phospho-D-ribosyltransferase (EC 2.4.2.7), encoded by At1g27450.
- Adenine + 5-Phosphoribosyl 1-pyrophosphate + 0.785876 prot_P31166 → Adenosine 5-monophosphate + Diphosphate, Pyrophosphate in the chloroplast. AMP:diphosphate phospho-D-ribosyltransferase (reversible) (EC 2.4.2.7), encoded by At1g27450.

MetaCyc:glycine degradation
- Serine + 0.00838433 prot_G00764 → Pyruvate + Ammonia in the chloroplast. L-serine ammonia-lyase (EC 4.3.1.19, 4.3.1.17), encoded by ATN13_3G18890.

Benzoate degradation
- Acetaldehyde + Coenzyme A + Nicotinamide adenine dinucleotide + 0.447201 prot_standard → Nicotinamide adenine dinucleotide - reduced + [FA0705] CoA 2:0 [Acetyl coenzyme A] + H+, proton in the chloroplast. acetaldehyde:NAD+ oxidoreductase (CoA-acetylating) (EC 1.2.1.10), no gene assigned. Imported from aragem model, gpr from Uniprot
- Nicotinamide adenine dinucleotide - reduced + [FA0705] CoA 2:0 [Acetyl coenzyme A] + H+, proton + 0.447201 prot_standard → Acetaldehyde + Coenzyme A + Nicotinamide adenine dinucleotide in the chloroplast. acetaldehyde:NAD+ oxidoreductase (CoA-acetylating) (reversible) (EC 1.2.1.10), no gene assigned. Imported from aragem model, gpr from Uniprot

Degradation of aromatic compounds
- Acetaldehyde + Coenzyme A + Nicotinamide adenine dinucleotide + 0.447201 prot_standard → Nicotinamide adenine dinucleotide - reduced + [FA0705] CoA 2:0 [Acetyl coenzyme A] + H+, proton in the chloroplast. acetaldehyde:NAD+ oxidoreductase (CoA-acetylating) (EC 1.2.1.10), no gene assigned. Imported from aragem model, gpr from Uniprot
- Nicotinamide adenine dinucleotide - reduced + [FA0705] CoA 2:0 [Acetyl coenzyme A] + H+, proton + 0.447201 prot_standard → Acetaldehyde + Coenzyme A + Nicotinamide adenine dinucleotide in the chloroplast. acetaldehyde:NAD+ oxidoreductase (CoA-acetylating) (reversible) (EC 1.2.1.10), no gene assigned. Imported from aragem model, gpr from Uniprot

Dioxin degradation
- Acetaldehyde + Coenzyme A + Nicotinamide adenine dinucleotide + 0.447201 prot_standard → Nicotinamide adenine dinucleotide - reduced + [FA0705] CoA 2:0 [Acetyl coenzyme A] + H+, proton in the chloroplast. acetaldehyde:NAD+ oxidoreductase (CoA-acetylating) (EC 1.2.1.10), no gene assigned. Imported from aragem model, gpr from Uniprot
- Nicotinamide adenine dinucleotide - reduced + [FA0705] CoA 2:0 [Acetyl coenzyme A] + H+, proton + 0.447201 prot_standard → Acetaldehyde + Coenzyme A + Nicotinamide adenine dinucleotide in the chloroplast. acetaldehyde:NAD+ oxidoreductase (CoA-acetylating) (reversible) (EC 1.2.1.10), no gene assigned. Imported from aragem model, gpr from Uniprot

Xylene degradation
- Acetaldehyde + Coenzyme A + Nicotinamide adenine dinucleotide + 0.447201 prot_standard → Nicotinamide adenine dinucleotide - reduced + [FA0705] CoA 2:0 [Acetyl coenzyme A] + H+, proton in the chloroplast. acetaldehyde:NAD+ oxidoreductase (CoA-acetylating) (EC 1.2.1.10), no gene assigned. Imported from aragem model, gpr from Uniprot
- Nicotinamide adenine dinucleotide - reduced + [FA0705] CoA 2:0 [Acetyl coenzyme A] + H+, proton + 0.447201 prot_standard → Acetaldehyde + Coenzyme A + Nicotinamide adenine dinucleotide in the chloroplast. acetaldehyde:NAD+ oxidoreductase (CoA-acetylating) (reversible) (EC 1.2.1.10), no gene assigned. Imported from aragem model, gpr from Uniprot

Propanoate metabolism
- H+, proton + [FA0705] CoA 3:1;O2 [Malonyl-Coenzyme A] + 0.447201 prot_standard → [FA0705] CoA 2:0 [Acetyl coenzyme A] + CO2, carbon dioxide in the chloroplast. malonyl-CoA carboxy-lyase (acetyl-CoA-forming) (EC 4.1.1.9), no gene assigned. Evidence and GPR from Uniprot or BRENDA

MetaCyc:L-alanine degradation II (to D-lactate)
- H2O, water + Glutamate + Nicotinamide adenine dinucleotide + 0.414779 prot_Q9LV03 → Nicotinamide adenine dinucleotide - reduced + alpha-Ketoglutarate, 2-Oxoglutarate + H+, proton + Ammonia in the chloroplast. L-glutamate:NAD+ oxidoreductase (deaminating) (EC 1.4.1.14, 1.4.1.2, 1.4.1.3), encoded by At5g53460. Imported from aragem model, gpr from Uniprot
- Nicotinamide adenine dinucleotide - reduced + alpha-Ketoglutarate, 2-Oxoglutarate + H+, proton + Ammonia + 0.168154 prot_Q9LV03 → H2O, water + Glutamate + Nicotinamide adenine dinucleotide in the chloroplast. L-glutamate:NAD+ oxidoreductase (deaminating) (reversible) (EC 1.4.1.14, 1.4.1.2, 1.4.1.3), encoded by At5g53460. Imported from aragem model, gpr from Uniprot

MetaCyc:L-glutamate degradation I
- H2O, water + Glutamate + Nicotinamide adenine dinucleotide + 0.414779 prot_Q9LV03 → Nicotinamide adenine dinucleotide - reduced + alpha-Ketoglutarate, 2-Oxoglutarate + H+, proton + Ammonia in the chloroplast. L-glutamate:NAD+ oxidoreductase (deaminating) (EC 1.4.1.14, 1.4.1.2, 1.4.1.3), encoded by At5g53460. Imported from aragem model, gpr from Uniprot
- Nicotinamide adenine dinucleotide - reduced + alpha-Ketoglutarate, 2-Oxoglutarate + H+, proton + Ammonia + 0.168154 prot_Q9LV03 → H2O, water + Glutamate + Nicotinamide adenine dinucleotide in the chloroplast. L-glutamate:NAD+ oxidoreductase (deaminating) (reversible) (EC 1.4.1.14, 1.4.1.2, 1.4.1.3), encoded by At5g53460. Imported from aragem model, gpr from Uniprot

MetaCyc:S-methyl-5-thio-alpha-D-ribose 1-phosphate degradation I
- H2O, water + 2-Oxoglutaramate + 0.0577463 prot_Q8RUF8 → alpha-Ketoglutarate, 2-Oxoglutarate + H+, proton + Ammonia in the chloroplast. 2-oxoglutaramate amidohydrolase (EC 3.5.1.111, 3.5.1.3), encoded by At5g12040. Imported from aragem model, gpr from Uniprot

MetaCyc:malate-oxaloacetate shuttle I
- Malate + Nicotinamide adenine dinucleotide + 0.00206286 prot_G00826 → Nicotinamide adenine dinucleotide - reduced + Oxaloacetate + H+, proton in the chloroplast. (S)-malate:NAD+ oxidoreductase (EC 1.1.1.37), encoded by ATN13_3G43270.
- Nicotinamide adenine dinucleotide - reduced + Oxaloacetate + H+, proton + 0.0021426 prot_G00826 → Malate + Nicotinamide adenine dinucleotide in the chloroplast. (S)-malate:NAD+ oxidoreductase (reversible) (EC 1.1.1.37), encoded by ATN13_3G43270.

MetaCyc:acetyl-CoA biosynthesis from citrate
- Adenosine 5-triphosphate + Citrate + Coenzyme A + 0.447201 prot_standard → Adenosine 5-diphosphate + Orthophosphate + [FA0705] CoA 2:0 [Acetyl coenzyme A] + Oxaloacetate in the chloroplast. acetyl-CoA:oxaloacetate C-acetyltransferase [(pro-S)-carboxymethyl-forming, ADP-phosphorylating] (EC 2.3.3.8), no gene assigned. Imported from aragem model, gpr from Uniprot

MetaCyc:L-asparagine degradation I
- H2O, water + L-Asparagine + 0.447201 prot_standard → Aspartate + Ammonia in the chloroplast. L-asparagine amidohydrolase (EC 3.5.1.1, 3.5.1.38, 3.5.5.4), no gene assigned. Evidence and GPR from Uniprot or BRENDA

MetaCyc:glutathione biosynthesis
- Adenosine 5-triphosphate + Glutamate + Cysteine + 2.0498 prot_G01038 → Adenosine 5-diphosphate + Orthophosphate + gamma-L-Glutamyl-L-cysteine in the chloroplast. L-glutamate:L-cysteine gamma-ligase (ADP-forming) (EC 6.3.2.2), encoded by ATN13_4G30100.
- Adenosine 5-triphosphate + Glycine + gamma-L-Glutamyl-L-cysteine + 1.06773 prot_P46416 → Adenosine 5-diphosphate + Orthophosphate + Glutathione + 2 H+, proton in the chloroplast. gamma-L-glutamyl-L-cysteine:glycine ligase (ADP-forming) (EC 6.3.2.3), encoded by At5g27380. Imported from aragem model, gpr from Uniprot

MetaCyc:UTP and CTP dephosphorylation I
- H2O, water + Cytidine 5-monophosphate + 0.447201 prot_standard → Orthophosphate + Cytidine in the chloroplast. cytidine-5'-monophosphate phosphohydrolase (EC 3.1.3.5, 3.1.3.91), no gene assigned. Evidence and GPR from Uniprot or BRENDA
- H2O, water + Uridine 5-phosphate + 0.447201 prot_standard → Orthophosphate + Uridine in the chloroplast. uridine 5'-monophosphate phosphohydrolase (EC 3.1.3.5), no gene assigned. Evidence and GPR from Uniprot or BRENDA

MetaCyc:sulfite oxidation IV (sulfite oxidase)
- H2O, water + O2, oxygen + Sulfite + 0.447201 prot_standard → Hydrogen peroxide + Sulfate in the chloroplast. sulfite:oxygen oxidoreductase (EC 1.8.3.1), no gene assigned. Imported from aragem model, gpr from Uniprot

MetaCyc:putrescine biosynthesis III
- H2O, water + L-Arginine + 0.00931979 prot_Q9ZPF5 → L-Ornithine + Urea in the chloroplast. L-arginine amidinohydrolase (EC 3.5.3.1), encoded by At4g08870. Imported from aragem model, gpr from Uniprot
- L-Ornithine + Urea + 0.00931979 prot_Q9ZPF5 → H2O, water + L-Arginine in the chloroplast. L-arginine amidinohydrolase (reversible) (EC 3.5.3.1), encoded by At4g08870. Imported from aragem model, gpr from Uniprot

MetaCyc:putrescine biosynthesis II
- L-Arginine + 1.92361 prot_Q9SI64 → Agmatine + CO2, carbon dioxide in the chloroplast. L-arginine carboxy-lyase (agmatine-forming) (EC 4.1.1.19), encoded by At2g16500. Imported from aragem model, gpr from Uniprot
- L-Arginine + 1.94997 prot_O23141 → Agmatine + CO2, carbon dioxide in the chloroplast. L-arginine carboxy-lyase (agmatine-forming) (EC 4.1.1.19), encoded by At4g34710. Imported from aragem model, gpr from Uniprot

MetaCyc:L-asparagine biosynthesis I
- H2O, water + Adenosine 5-triphosphate + Aspartate + Glutamine + 0.447201 prot_standard → Adenosine 5-monophosphate + Diphosphate, Pyrophosphate + Glutamate + H+, proton + L-Asparagine in the chloroplast. L-aspartate:L-glutamine amido-ligase (AMP-forming) (EC 6.3.5.4), no gene assigned.

MetaCyc:L-serine biosynthesis II
- Pyruvate + H+, proton + Serine + 0.447201 prot_standard → L-Alanine + Hydroxypyruvate in the chloroplast. L-serine:pyruvate aminotransferase (EC 2.6.1.51), no gene assigned. Evidence and GPR from Uniprot or BRENDA
- L-Alanine + Hydroxypyruvate + 0.447201 prot_standard → Pyruvate + H+, proton + Serine in the chloroplast. L-serine:pyruvate aminotransferase (reversible) (EC 2.6.1.51), no gene assigned. Evidence and GPR from Uniprot or BRENDA

MetaCyc:L-ornithine biosynthesis II
- alpha-Ketoglutarate, 2-Oxoglutarate + L-Ornithine + H+, proton + 0.447201 prot_standard → Glutamate + L-glutamic in the chloroplast. L-ornithine:2-oxo-acid aminotransferase (EC 2.6.1.13), no gene assigned. Evidence and GPR from Uniprot or BRENDA
- Glutamate + L-glutamic + 0.447201 prot_standard → alpha-Ketoglutarate, 2-Oxoglutarate + L-Ornithine + H+, proton in the chloroplast. L-ornithine:2-oxo-acid aminotransferase (reversible) (EC 2.6.1.13), no gene assigned. Evidence and GPR from Uniprot or BRENDA

MetaCyc:ethanol degradation II
- H2O, water + Acetaldehyde + Nicotinamide adenine dinucleotide + 0.0696447 prot_Q8W033 → Acetate + Nicotinamide adenine dinucleotide - reduced + 2 H+, proton in the chloroplast. acetaldehyde:NAD+ oxidoreductase (EC 1.2.1.3, 1.2.1.5), encoded by At4g34240. Imported from aragem model, gpr from Uniprot

MetaCyc:4-aminobutanoate degradation IV
- H2O, water + Succinate semialdehyde + Nicotinamide adenine dinucleotide + 0.447201 prot_standard → Nicotinamide adenine dinucleotide - reduced + Succinate + H+, proton in the chloroplast. succinate-semialdehyde:NAD+ oxidoreductase (EC 1.2.1.16, 1.2.1.24), no gene assigned. Evidence and GPR from Uniprot or BRENDA

Tyrosine metabolism
- H2O, water + Succinate semialdehyde + Nicotinamide adenine dinucleotide + 0.447201 prot_standard → Nicotinamide adenine dinucleotide - reduced + Succinate + H+, proton in the chloroplast. succinate-semialdehyde:NAD+ oxidoreductase (EC 1.2.1.16, 1.2.1.24), no gene assigned. Evidence and GPR from Uniprot or BRENDA

MetaCyc:glycine biosynthesis
- L-Threonine + 0.447201 prot_standard → Glycine + Acetaldehyde in the chloroplast. L-threonine acetaldehyde-lyase (glycine-forming) (EC 4.1.2.48, 4.1.2.5), no gene assigned. Evidence and GPR from Uniprot or BRENDA
- Glycine + Acetaldehyde + 0.447201 prot_standard → L-Threonine in the chloroplast. L-threonine acetaldehyde-lyase (glycine-forming) (reversible) (EC 4.1.2.48, 4.1.2.5), no gene assigned. Evidence and GPR from Uniprot or BRENDA

MetaCyc:D-mannose degradation I
- 2 H+, proton + D-Mannose 6-phosphate + 0.447201 prot_standard → D-Fructose 6-phosphate in the chloroplast. D-mannose-6-phosphate aldose-ketose-isomerase (EC 5.3.1.8), no gene assigned. Evidence and GPR from Uniprot or BRENDA
- D-Fructose 6-phosphate + 0.447201 prot_standard → 2 H+, proton + D-Mannose 6-phosphate in the chloroplast. D-mannose-6-phosphate aldose-ketose-isomerase (reversible) (EC 5.3.1.8), no gene assigned. Evidence and GPR from Uniprot or BRENDA

MetaCyc:mannitol biosynthesis
- 2 H+, proton + D-Mannose 6-phosphate + 0.447201 prot_standard → D-Fructose 6-phosphate in the chloroplast. D-mannose-6-phosphate aldose-ketose-isomerase (EC 5.3.1.8), no gene assigned. Evidence and GPR from Uniprot or BRENDA
- D-Fructose 6-phosphate + 0.447201 prot_standard → 2 H+, proton + D-Mannose 6-phosphate in the chloroplast. D-mannose-6-phosphate aldose-ketose-isomerase (reversible) (EC 5.3.1.8), no gene assigned. Evidence and GPR from Uniprot or BRENDA

MetaCyc:mannitol degradation II
- 2 H+, proton + D-Mannose 6-phosphate + 0.447201 prot_standard → D-Fructose 6-phosphate in the chloroplast. D-mannose-6-phosphate aldose-ketose-isomerase (EC 5.3.1.8), no gene assigned. Evidence and GPR from Uniprot or BRENDA
- D-Fructose 6-phosphate + 0.447201 prot_standard → 2 H+, proton + D-Mannose 6-phosphate in the chloroplast. D-mannose-6-phosphate aldose-ketose-isomerase (reversible) (EC 5.3.1.8), no gene assigned. Evidence and GPR from Uniprot or BRENDA

MetaCyc:trehalose biosynthesis I
- UDP-Glucose + D-Glucose 6-phosphate + 0.447201 prot_standard → Uridine diphosphate + H+, proton + alpha,alpha'-Trehalose 6-phosphate in the chloroplast. UDP-glucose:D-glucose-6-phosphate 1-alpha-D-glucosyltransferase (EC 2.4.1.15), no gene assigned. Evidence and GPR from Uniprot or BRENDA
- H2O, water + alpha,alpha'-Trehalose 6-phosphate + 0.447201 prot_standard → Orthophosphate + 2 H+, proton + alpha,alpha-Trehalose in the chloroplast. trehalose-6-phosphate phosphohydrolase (EC 3.1.3.12), no gene assigned. Imported from aragem model, gpr from Uniprot